Organism: Mus musculus
Category: Metabolic

Reactions:
1. NADH + Dihydroxyacetone phosphate + Hydrogen Ion => NAD + Glycerol 3-phosphate; catalyst: Glycerol-3-phosphate dehydrogenase [NAD(+)], cytoplasmic (Gpd1)
2. Nonadecanoyl-CoA + Glycerol 3-phosphate => Coenzyme A + LPA(19:0/0:0); catalyst: Glycerol-3-phosphate acyltransferase 1, mitochondrial (Gpam)
3. Transport: LPA(19:0/0:0) [Mitochondrial Outer Membrane] => LPA(19:0/0:0) [Endoplasmic Reticulum Membrane]
4. Anteisoheneicosanoyl-CoA + LPA(19:0/0:0) => Coenzyme A + PA(19:0/a-21:0); catalyst: 1-acyl-sn-glycerol-3-phosphate acyltransferase beta (Agpat2)
5. Water + PA(19:0/a-21:0) => DG(19:0/a-21:0/0:0) + Phosphate; catalyst: Phosphatidate phosphatase LPIN1 (Lpin1)
6. DG(19:0/a-21:0/0:0) + Isotetradecanoyl-CoA => Coenzyme A + TG(19:0/a-21:0/i-14:0); catalyst: Diacylglycerol O-acyltransferase 1 (Dgat1)

Linked pathways:
Glycolysis via Dihydroxyacetone phosphate

Proteins:
Diacylglycerol O-acyltransferase 1 (Dgat1, Q9Z2A7); Glycerol-3-phosphate acyltransferase 1, mitochondrial (Gpam, Q61586); Phosphatidate phosphatase LPIN1 (Lpin1, Q91ZP3); 1-acyl-sn-glycerol-3-phosphate acyltransferase beta (Agpat2, Q8K3K7); Glycerol-3-phosphate dehydrogenase [NAD(+)], cytoplasmic (Gpd1, P13707)

Metabolites:
Anteisoheneicosanoyl-CoA; Coenzyme A; DG(19:0/a-21:0/0:0); Dihydroxyacetone phosphate; Glycerol 3-phosphate; Hydrogen Ion; Isotetradecanoyl-CoA; LPA(19:0/0:0); NAD; NADH; Nonadecanoyl-CoA; PA(19:0/a-21:0); Phosphate; TG(19:0/a-21:0/i-14:0); Water

Summary:
A triglyceride (TG, triacylglycerol, TAG, or triacylglyceride) is an ester derived from glycerol and three fatty acids. Triglycerides are the main constituents of body fat in humans and other animals, as well as vegetable fat. They are also present in the blood to enable the bidirectional transference of adipose fat and blood glucose from the liver, and are a major component of human skin oils (Wikipedia). De novo biosynthesis of triglycerides is also known as the phosphatidic acid pathway, and it is mainly associated with the liver and adipose tissue. All membrane-localized enzymes are coloured dark green in the image. First, dihydroxyacetone phosphate (or glycerone phosphate) from glycolysis is used by the cytosolic enzyme glycerol-3-phosphate dehydrogenase [NAD(+)] to synthesize sn-glycerol 3-phosphate. Second, the mitochondrial outer membrane enzyme glycerol-3-phosphate acyltransferase esterifies an acyl-group to the sn-1 position of sn-glycerol 3-phosphate to form 1-acyl-sn-glycerol 3-phosphate (lysophosphatidic acid or LPA). The next three steps are localized to the endoplasmic reticulum membrane. The enzyme 1-acyl-sn-glycerol-3-phosphate acyltransferase converts LPA into phosphatidic acid (1,2-diacyl-sn-glycerol 3-phosphate) by esterifying an acyl-group to the sn-2 position of the glycerol backbone. Next, magnesium-dependent phosphatidate phosphatase catalyzes the conversion of phosphatidic acid into diacylglycerol. Last, the enzyme diacylglycerol O-acyltransferase synthesizes triacylglycerol from diacylglycerol and a fatty acyl-CoA.

Pathway: De Novo Triacylglycerol Biosynthesis TG(19:0/a-21:0/i-14:0) (SMP0101674, PW102714)